akk_GCF_018847015.1 (Zhangjyfree/fast-mic-manuscript): Exchange and demand reactions
Organism: an organism or community that the file does not name
137 reactions.

Boundary reactions, extracellular space, both ways: Phosphate; Mn2+; Zn2+; Co2+; L-Threonine; Ni2+; fe3; Na+; H+; L-Cysteine; Ca2+; Cu2+; Fe2+; Sulfate; L-Fucose; K+; Mg; H2O; N-Acetyl-D-glucosamine; NH3; CO2; Molybdate; Cl-; Riboflavin; Thiamin.

Boundary reactions, extracellular space, leaves the system: L-Glutamate; L-Lysine; L-Aspartate; L-Arginine; L-Glutamine; Ornithine; L-Histidine; L-Valine; L-Malate; L-Alanine; Neu5Ac; Acetate; 2-Oxoglutarate; L-Arabinose; Arsenite; L-Asparagine; Cd2+; Formate; D-Fructose; Fumarate; GABA; Galactose; D-Glucose; Glycine; L-Methionine; PPi; Puromycin; L-Rhamnose; Succinate; Decanoate; ddca; Myristic acid; tetradecenoate; Palmitate; hexadecenoate; ocdca; octadecenoate; Hexanoate; octanoate; Hg2+; Pb; L-Serine; D-Arabinose; mql7; Menaquinone 7; methymenaquinol 7; methylmenaquinone 7; D-Mannose; Clavulanate; Oxalate; Deoxycholate; N-Acetyl-beta-D-glucosaminyl-1,3-N-acetyl-D-galactosaminyl-R; -[GalNAc(alpha1->O)]Ser-; N-Acetyl-beta-D-glucosaminyl-1,6-(N-acetyl-beta-D-glucosaminyl-1,3)- N-acetyl-D-galactosaminyl-R; N-Acetyl-D-chondrosamine; Protein-Linked Serine Or Threonine Residue (O-Glycosylation Site)-e0; Maltotridecaose-e0; Maltose; Maltooctaose-e0; Maltohexaose-e0; Maltoundecaose-e0; O2; 5-Methylthio-D-ribose; Propionate; Urea; (R)-1,2-Propanediol; 1,2-Propanediol; Acetaldehyde; HCN; DMSO; Methyl sulfide; Ethanol; Formaldehyde; D-Glyceraldehyde; H2O2; H2S; H2; indol; Nitrous oxide; NO; Propanal; (CH3)3NO; MTTL; Methane; CO; Methanol; N2; hn; n-Butanol; Acetone; 1,3-Propanediol; Skatole; 5'-Deoxyadenosine; L-Inositol; Sorbitol; Xylitol; Pyruvate; L-Proline; L-Tryptophan; L-Tyrosine; D-Lactate; Glycerol; D-Ribose; Xylose; Putrescine; Spermidine; Cytidine; Amylotriose; Maltotetraose; Agmatine.

Boundary reactions, cytosol, leaves the system: p-Cresol; Biomass.